Stickland Reaction in an organism or community that the file does not name
Subsystem of SRR9222033.asm1 (Gibbons-Lab/2021_microbiome_course_data), a genome-scale metabolic model of an organism or community that the file does not name. It holds 4 reactions and 7 genes.
The model file names no subsystems; reactions are grouped by the subsystem or pathway that their identifiers have in BiGG, VMH, KEGG or MetaCyc, so a group may be only a fragment of its pathway.

1. D-alanine transaminase (ALATA_D), EC 2.6.1.21
   2-Oxoglutarate + D-Alanine <-> D-Glutamate + Pyruvate  (cytosol)
   Genes: k141_89_8

2. OIVD2E
   (S)-3-Methyl-2-oxopentanoate + CoA + 4 H+ + NAD+ -> CO2 + 2-methylbutanoyl-CoA + NADH  (cytosol)

3. SR5
   Glycine betaine + Phosphate + Reduced thioredoxin + H+ -> Acetyl phosphate + H2O + Trimethylamine + Oxidized thioredoxin  (cytosol)
   Genes: (k141_155_4 and k141_159_2 and k141_159_4) or (k141_155_4 and k141_159_5 and k141_173_1)

4. VOR2bE
   3-Methyl-2-oxobutanoate + CoA + Oxidized ferredoxin -> CO2 + Reduced ferredoxin + H+ + Isobutyryl-CoA  (cytosol)
   Genes: k141_102_265

Genes: k141_89_8, k141_155_4, k141_159_2, k141_159_4, k141_159_5, k141_173_1, k141_102_265